updated_calvin_cycle (AzizBenA/iABA974_SoF1_GEM): Vitamins and Cofactor Biosynthesis
Organism: an organism or community that the file does not name
3 reactions and 2 genes.
The model file names no subsystems; reactions are grouped by the subsystem or pathway that their identifiers have in BiGG, VMH, KEGG or MetaCyc, so a group may be only a fragment of its pathway.

1. Acyl Carrier Protein Synthase, EC 3.6.1.-
   Coenzyme A + H2O → 2 H+ + Pantetheine 4'-phosphate + Adenosine 3',5'-bisphosphate  (cytosol)
   Genes: AAFOLC_06425
   KEGG R10747; MetaNetX MNXR95402

2. Adenosylcobinamide-phosphate synthase, EC 6.3.1.10
   Adenosyl-cobyric acid + 1-Aminopropan-2-ol + ATP → Adenosyl cobinamide + ADP + H+ + Phosphate  (cytosol)
   Genes: AAFOLC_14580
   KEGG R07302; MetaNetX MNXR95438

3. Adenosylcobinamide-phosphate synthase, EC 6.3.1.10
   Adenosyl-cobyric acid + D-1-Aminopropan-2-ol O-phosphate + ATP → Adenosyl cobinamide phosphate + ADP + H+ + Phosphate  (cytosol)
   Genes: AAFOLC_14580
   Rhea 21896, 21897; KEGG R06529; MetaNetX MNXR95439

Genes: AAFOLC_06425, AAFOLC_14580